Reactions with no subsystem in an organism or community that the file does not name
Subsystem of CP045349 (sDiegoMart/coralme), a genome-scale metabolic model of an organism or community that the file does not name. It holds 114 reactions and 103 genes.

1. ADK1irr, EC 2.7.4.3
   ATP + AMP -> 2 ADP  (cytosol)
   Genes: G_PA14_16700

2. G6PDH2rirr, EC 1.1.1.49, 1.1.1.363
   Nicotinamide adenine dinucleotide phosphate + D-Glucose 6-phosphate -> H+ + Nicotinamide adenine dinucleotide phosphate - reduced + 6-phospho-D-glucono-1,5-lactone  (cytosol)
   Genes: G_PA14_23070 or G_PA14_71800

3. GLUDyirr, EC 1.4.1.4
   L-Glutamate + H2O + Nicotinamide adenine dinucleotide phosphate -> Ammonium + H+ + Nicotinamide adenine dinucleotide phosphate - reduced + 2-Oxoglutarate  (cytosol)
   Genes: G_PA14_60710

4. PSERTr, EC 2.6.1.52
   L-Glutamate + 3-Phosphohydroxypyruvate <-> 2-Oxoglutarate + O-Phospho-L-serine  (cytosol)
   Genes: G_PA14_23270

5. AKGDHPYO, EC 1.8.1.4, 1.2.4.2, 2.3.1.61
   H+ + Coenzyme A + 2-Oxoglutarate + pyocyanin -> CO2 + Succinyl-CoA + reduced pyocyanin  (cytosol)
   Genes: G_PA14_63850 and G_PA14_44010 and G_PA14_44000

6. SUCOASr, EC 6.2.1.5
   ATP + Coenzyme A + Succinate <-> ADP + Phosphate + Succinyl-CoA  (cytosol)
   Genes: G_PA14_43950 and G_PA14_43940

7. OXACT
   Succinyl-CoA + Oxalate <-> Succinate + Oxalyl-CoA  (cytosol)

8. AGODH
   Coenzyme A + Nicotinamide adenine dinucleotide phosphate + Glyoxylate <-> H+ + Nicotinamide adenine dinucleotide phosphate - reduced + Oxalyl-CoA  (cytosol)

9. AKGDHPCA, EC 1.8.1.4, 1.2.4.2, 2.3.1.61
   H+ + Coenzyme A + 2-Oxoglutarate + phenazine-1-carboxylic acid -> CO2 + Succinyl-CoA + reduced phenazine-1-carboxylic acid  (cytosol)
   Genes: G_PA14_63850 and G_PA14_44010 and G_PA14_44000

10. Glutaredoxin reductase, EC 1.8.4.2
   2 Reduced glutathione + Glutaredoxin (oxidized) -> Oxidized glutathione + Glutaredoxin (reduced)  (cytosol)
   Genes: G_PA14_67740
   MetaNetX MNXR100431

11. LLEUDrirr, EC 1.4.1.9
   H2O + Nicotinamide adenine dinucleotide + L-Leucine -> Ammonium + H+ + Nicotinamide adenine dinucleotide - reduced + 4-Methyl-2-oxopentanoate  (cytosol)
   Genes: G_PA14_19870

12. PPAKrirr, EC 2.7.2.1
   ATP + Propionate (n-C3:0) -> ADP + Propanoyl phosphate  (cytosol)
   Genes: G_PA14_53470

13. PRPPSirr, EC 2.7.6.1
   ATP + Alpha-D-Ribose 5-phosphate -> H+ + AMP + 5-Phospho-alpha-D-ribose 1-diphosphate  (cytosol)
   Genes: G_PA14_61770

14. TDSK_PA, EC 2.7.1.130
   ATP + Lipid A Disaccharide <-> ADP + H+ + Pseudomonas aeruginosa Lipid A precursor  (cytosol)
   Genes: G_PA14_25510

15. Pseudomonas lipid A reaction 2, EC 2.3.1.241
   2 Dodecanoyl-ACP (n-C12:0ACP) + Pseudomonas aeruginosa Lipid A precursor <-> 2 Acyl carrier protein + 2,3,2'3'-Tetrakis(beta-hydroxymyristoyl)-D-glucosaminyl-1,6-beta-D-glucosamine 1,4'-bisphosphate  (cytosol)
   Genes: G_PA14_00120 or G_PA14_22050

16. 3-deoxy-D-manno-octulosonic acid transferase, EC 2.4.99.13, 2.4.99.14, 2.4.99.15, 2.4.99.12
   2,3,2'3'-Tetrakis(beta-hydroxymyristoyl)-D-glucosaminyl-1,6-beta-D-glucosamine 1,4'-bisphosphate + CMP-3-deoxy-D-manno-octulosonate <-> H+ + CMP + Pseudomonas aeruginosa KDO-lipidA  (cytosol)
   Genes: G_PA14_65960

17. 3-deoxy-D-manno-octulosonic acid transferase, EC 2.4.99.13, 2.4.99.14, 2.4.99.15, 2.4.99.12
   CMP-3-deoxy-D-manno-octulosonate + Pseudomonas aeruginosa KDO-lipidA <-> H+ + CMP + Pseudomonas aeruginosa KDO2-lipidA  (cytosol)
   Genes: G_PA14_65960

18. rPY00222
   2 H+ + ADP-L-glycero-D-manno-heptose + Pseudomonas aeruginosa KDO2-lipidA -> ADP + PA core1 - lipidA  (cytosol)
   Genes: G_PA14_66240

19. rPY00221
   2 H+ + ADP-L-glycero-D-manno-heptose + PA core1 - lipidA -> ADP + PA core2 - lipidA  (cytosol)
   Genes: G_PA14_66250

20. alpha 1,3-glucosyltransferase, EC 2.4.1.-
   UDPgalactose + PA core2 - lipidA -> UDP + PA core3 - lipidA  (cytosol)
   Genes: G_PA14_66230

21. alpha 1,3-glucosyltransferase, EC 2.4.1.-
   3 UDPglucose + PA core3 - lipidA -> 3 UDP + PA core4 - lipidA  (cytosol)
   Genes: G_PA14_66230

22. L-rhamnotransferase
   2 DTDP-L-rhamnose + PA core4 - lipidA -> 2 DTDP + PA core5 - lipidA  (cytosol)

23. b-D-glucosyltransferase, EC 2.4.1.-
   UDPglucose + PA core5 - lipidA -> UDP + PA core6 - lipidA  (cytosol)
   Genes: G_PA14_66230

24. Pseudomonas aeruginosa LPS lumped 2,4,and 6 heptokinases, EC 2.7.1.-
   3 ATP + PA core6 - lipidA -> 3 ADP + 3 H+ + PA core7 - lipidA  (cytosol)
   Genes: G_PA14_66220 and G_PA14_66210

25. Pseudomonas aeruginosa LPS lumped L-ala and CONH2 addition reaction
   L-Alanine + Carbamoyl phosphate + PA core7 - lipidA -> Phosphate + H2O + Pseudomonas aeruginosa LPS core + KDO2-lipidA  (cytosol)

26. Pseudomonas aeruginosa LPS A-band synthesis
   rha4glcnacppund + Pseudomonas aeruginosa LPS core + KDO2-lipidA -> Undecaprenyl diphosphate + Pseudomonas aeruginosa A-band lipopolysaccharide  (cytosol)

27. Peptidoglycan subunit synthesis, EC 2.4.1.129
   Undecaprenyl-diphospho-N-acetylmuramoyl-(N-acetylglucosamine)-L-ala-D-glu-meso-2,6-diaminopimeloyl-D-ala-D-ala <-> Undecaprenyl diphosphate + peptido_pa  (cytosol)
   Genes: G_PA14_12060 or G_PA14_57425 or G_PA14_62200

28. Changed stoichiometry from original (RNA, Glycogen, Formula Wts), scaled
   70.4959 ATP + 0.188682 L-Glutamate + 66.0235 H2O + 0.000197197 Coenzyme A + 0.0440332 Phosphatidylethanolamine (dihexadecanoyl, n-C16:0) + 0.0186792 Phosphatidylethanolamine (dihexadec-9enoyl, n-C16:1) + 0.00190522 Phosphatidylethanolamine (dioctadecanoyl, n-C18:0) + 0.0627923 Phosphatidylethanolamine (dioctadec-11-enoyl, n-C18:1) + 0.011562 Phosphatidylglycerol (dihexadecanoyl, n-C16:0) + 0.00349713 Phosphatidylglycerol (dihexadec-9-enoyl, n-C16:1) + 0.000388243 Phosphatidylglycerol (dioctadecanoyl, n-C18:0) + 0.0106414 Phosphatidylglycerol (dioctadec-11-enoyl, n-C18:1) + 0.161058 GTP + 0.54511 L-Leucine + 0.23376 L-Aspartate + 0.511459 L-Alanine + 0.266984 L-Glutamine + 0.0442179 L-Cysteine + 0.243866 L-Serine + 0.185158 L-Threonine + 0.095543 L-Histidine + 0.000262925 Thiamine diphosphate + 0.161116 CTP + 0.0127329 DATP + 0.0250501 DGTP + 0.0760532 Putrescine + 0.367824 Glycine + 0.0904991 L-Methionine + 0.116304 L-Asparagine + 0.334718 L-Arginine + 0.22318 L-Proline + 0.12681 L-Lysine + 0.155476 L-Phenylalanine + 0.183382 L-Isoleucine + 0.0818728 UTP + 0.0250501 DCTP + 0.000262925 5,10-Methylenetetrahydrofolate + 0.0127329 DTTP + 0.0656049 L-Tryptophan + 0.300757 L-Valine + 0.111113 L-Tyrosine + 0.181524 Glycogen + 0.000262925 Ubiquinol-9 + 0.0629017 peptido_pa + 0.00125238 pe170cyc + 0.00278455 pe190cyc + 0.000729427 pg170cyc + 0.00145885 pg190cyc + 0.000494264 clpn170cyc + 0.000900876 clpn190cyc + 0.000262925 [2Fe-2S] iron-sulfur cluster + 0.0218083 Pseudomonas aeruginosa LPS core + KDO2-lipidA + 0.00723622 Cardiolipin (tetrahexadecanoyl, n-C16:0) + 0.00383481 Cardiolipin (tetrahexadec-9-enoyl, n-C16:1) + 0.000348176 Cardiolipin (tetraoctadecanoyl, n-C18:0) + 0.0109469 Cardiolipin (tetraoctadec-11-enoyl, n-C18:1) -> 70.4139 ADP + 70.4139 Phosphate + 70.4139 H+ + 0.561556 Diphosphate  (cytosol)

29. Changed stoichiometry from original (RNA, Glycogen, Formula Wts), scaled
   70.4959 ATP + 0.188682 L-Glutamate + 66.0235 H2O + 0.000197197 Coenzyme A + 0.044065 Phosphatidylethanolamine (dihexadecanoyl, n-C16:0) + 0.0186926 Phosphatidylethanolamine (dihexadec-9enoyl, n-C16:1) + 0.0019066 Phosphatidylethanolamine (dioctadecanoyl, n-C18:0) + 0.0628377 Phosphatidylethanolamine (dioctadec-11-enoyl, n-C18:1) + 0.0115703 Phosphatidylglycerol (dihexadecanoyl, n-C16:0) + 0.00349966 Phosphatidylglycerol (dihexadec-9-enoyl, n-C16:1) + 0.000388524 Phosphatidylglycerol (dioctadecanoyl, n-C18:0) + 0.0106491 Phosphatidylglycerol (dioctadec-11-enoyl, n-C18:1) + 0.161058 GTP + 0.54511 L-Leucine + 0.23376 L-Aspartate + 0.511459 L-Alanine + 0.266984 L-Glutamine + 0.0442179 L-Cysteine + 0.243866 L-Serine + 0.185158 L-Threonine + 0.095543 L-Histidine + 0.161116 CTP + 0.0127329 DATP + 0.0250501 DGTP + 0.0760532 Putrescine + 0.367824 Glycine + 0.0904991 L-Methionine + 0.116304 L-Asparagine + 0.334718 L-Arginine + 0.22318 L-Proline + 0.12681 L-Lysine + 0.155476 L-Phenylalanine + 0.183382 L-Isoleucine + 0.0818728 UTP + 0.0250501 DCTP + 0.000262925 5,10-Methylenetetrahydrofolate + 0.0127329 DTTP + 0.0656049 L-Tryptophan + 0.300757 L-Valine + 0.111113 L-Tyrosine + 0.181524 Glycogen + 0.000262925 Ubiquinol-9 + 0.0629017 peptido_pa + 0.00125329 pe170cyc + 0.00278656 pe190cyc + 0.000729953 pg170cyc + 0.00145991 pg190cyc + 0.000494621 clpn170cyc + 0.000901526 clpn190cyc + 0.000262925 [2Fe-2S] iron-sulfur cluster + 0.0218083 Pseudomonas aeruginosa LPS core + KDO2-lipidA + 0.00724145 Cardiolipin (tetrahexadecanoyl, n-C16:0) + 0.00383758 Cardiolipin (tetrahexadec-9-enoyl, n-C16:1) + 0.000348428 Cardiolipin (tetraoctadecanoyl, n-C18:0) + 0.0109548 Cardiolipin (tetraoctadec-11-enoyl, n-C18:1) -> 70.4139 ADP + 70.4139 Phosphate + 70.4139 H+ + 0.561556 Diphosphate  (cytosol)

30. COBK1, EC 2.7.7.62, 2.7.1.156
   ATP + H+ + Adenosyl cobinamide -> ADP + Adenosyl-cobinamide phosphate  (cytosol)
   Genes: G_PA14_47680

31. COBK2, EC 2.7.7.62, 2.7.1.156
   H+ + GTP + Adenosyl cobinamide -> GDP + Adenosyl-cobinamide phosphate  (cytosol)
   Genes: G_PA14_47680

32. 2-octaprenylphenol hydroxylase
   0.5 O2 + 2-nonaprenylphenol -> 2-nonaprenyl-6-hydroxyphenol  (cytosol)
   Genes: G_PA14_66920

33. Dimethyladenosine transferase, EC 2.1.1.222, 2.1.1.64
   S-Adenosyl-L-methionine + 2-nonaprenyl-6-hydroxyphenol <-> H+ + S-Adenosyl-L-homocysteine + 2-nonaprenyl-6-methoxyphenol  (cytosol)
   Genes: G_PA14_23220

34. 2-octaprenyl-6-methoxyphenol hydroxylase, EC 1.14.13.-
   0.5 O2 + 2-nonaprenyl-6-methoxyphenol -> 2-nonaprenyl-6-methoxy-1,4-benzoquinol  (cytosol)
   Genes: G_PA14_68980

35. Ubiquinone biosynthesis methyltransferase COQ5, mitochondrial, EC 2.1.1.201, 2.1.1.163
   S-Adenosyl-L-methionine + 2-nonaprenyl-6-methoxy-1,4-benzoquinol <-> H+ + S-Adenosyl-L-homocysteine + 2-nonaprenyl-3-methyl-6-methoxy-1,4-benzoquinol  (cytosol)
   Genes: G_PA14_66900

36. rxn12880, EC 1.14.13.-
   0.5 O2 + 2-nonaprenyl-3-methyl-6-methoxy-1,4-benzoquinol -> 3-Demethylubiquinol-9  (cytosol)
   Genes: G_PA14_08400 or G_PA14_68955

37. rxn12880_pphn
   Nicotinamide adenine dinucleotide + Prephenate + 2-nonaprenyl-3-methyl-6-methoxy-1,4-benzoquinol -> Nicotinamide adenine dinucleotide - reduced + CO2 + Phenylpyruvate + 3-Demethylubiquinol-9  (cytosol)
   Genes: G_PA14_13290 and G_PA14_13300

38. 2-octaprenyl-6-methoxyphenol hydroxylase
   Nicotinamide adenine dinucleotide + Prephenate + 2-nonaprenyl-6-methoxyphenol -> Nicotinamide adenine dinucleotide - reduced + CO2 + Phenylpyruvate + 2-nonaprenyl-6-methoxy-1,4-benzoquinol  (cytosol)
   Genes: G_PA14_13290 and G_PA14_13300

39. (E)-octaprenyl-diphosphate:isopentenyl-diphosphate, EC 2.5.1.90
   Isopentenyl diphosphate + All-trans-Octaprenyl diphosphate -> Diphosphate + Solanesyl diphosphate  (cytosol)
   Genes: G_PA14_60470

40. rPY00162, EC 2.3.1.51
   Cis-hexadec-9-enoyl-[acyl-carrier protein] (n-C16:1) + 1-hexadecanoyl-sn-glycerol 3-phosphate -> Acyl carrier protein + pa160161  (cytosol)
   Genes: G_PA14_00060 or G_PA14_31750

41. rPY00163, EC 2.7.7.41
   H+ + CTP + pa160161 -> Diphosphate + CDP-pa160161  (cytosol)
   Genes: G_PA14_17120 or G_PA14_31760

42. rPY00164, EC 2.7.8.8
   L-Serine + CDP-pa160161 -> H+ + CMP + ps160161  (cytosol)
   Genes: G_PA14_62120

43. rPY00165, EC 4.1.1.65
   H+ + ps160161 -> CO2 + pe160161  (cytosol)
   Genes: G_PA14_65500

44. rPY00166
   S-Adenosyl-L-methionine + pe160161 -> H+ + pe170cyc  (cytosol)

45. rPY00172, EC 2.7.8.5
   Glycerol 3-phosphate + CDP-pa160161 -> H+ + CMP + pgp160161  (cytosol)
   Genes: G_PA14_31700 or G_PA14_30670

46. rPY00173, EC 3.1.3.27
   H2O + pgp160161 -> Phosphate + pg160161  (cytosol)
   Genes: G_PA14_11470

47. rPY00174
   S-Adenosyl-L-methionine + pg160161 -> H+ + pg170cyc  (cytosol)

48. rPY00184, EC 2.7.8.-
   2 pg160161 -> Glycerol + clpn160161  (cytosol)
   Genes: G_PA14_71220

49. rPY00180
   S-Adenosyl-L-methionine + 2 clpn160161 -> 2 H+ + clpn170cyc  (cytosol)

50. cardiolipin synthase (periplasmic, n-C16:0), EC 2.7.8.-
   2 Phosphatidylglycerol (dihexadecanoyl, n-C16:0) <-> Glycerol + Cardiolipin (tetrahexadecanoyl, n-C16:0)  (cytosol)
   Genes: G_PA14_71220

51. cardiolipin synthase (periplasmic, n-C16:1), EC 2.7.8.-
   2 Phosphatidylglycerol (dihexadec-9-enoyl, n-C16:1) <-> Glycerol + Cardiolipin (tetrahexadec-9-enoyl, n-C16:1)  (cytosol)
   Genes: G_PA14_71220

52. cardiolipin synthase (periplasmic, n-C18:0), EC 2.7.8.-
   2 Phosphatidylglycerol (dioctadecanoyl, n-C18:0) <-> Glycerol + Cardiolipin (tetraoctadecanoyl, n-C18:0)  (cytosol)
   Genes: G_PA14_71220

53. cardiolipin synthase (periplasmic, n-C18:1), EC 2.7.8.-
   2 Phosphatidylglycerol (dioctadec-11-enoyl, n-C18:1) <-> Glycerol + Cardiolipin (tetraoctadec-11-enoyl, n-C18:1)  (cytosol)
   Genes: G_PA14_71220

54. rPY00167, EC 2.3.1.51
   Cis-octadec-11-enoyl-[acyl-carrier protein] (n-C18:1) + 1-octadecanoyl-sn-glycerol 3-phosphate -> Acyl carrier protein + pa180181  (cytosol)
   Genes: G_PA14_00060 or G_PA14_31750

55. rPY00168, EC 2.7.7.41
   H+ + CTP + pa180181 -> Diphosphate + CDP-pa180181  (cytosol)
   Genes: G_PA14_17120 or G_PA14_31760

56. rPY00169, EC 2.7.8.8
   L-Serine + CDP-pa180181 -> H+ + CMP + ps180181  (cytosol)
   Genes: G_PA14_62120

57. rPY00170, EC 4.1.1.65
   H+ + ps180181 -> CO2 + pe180181  (cytosol)
   Genes: G_PA14_65500

58. rPY00171
   S-Adenosyl-L-methionine + pe180181 -> H+ + pe190cyc  (cytosol)

59. rPY00175, EC 2.7.8.5
   Glycerol 3-phosphate + CDP-pa180181 -> H+ + CMP + pgp180181  (cytosol)
   Genes: G_PA14_31700 or G_PA14_30670

60. rPY00176, EC 3.1.3.27
   H2O + pgp180181 -> Phosphate + pg180181  (cytosol)
   Genes: G_PA14_11470

61. rPY00177
   S-Adenosyl-L-methionine + pg180181 -> H+ + pg190cyc  (cytosol)

62. rPY00183, EC 2.7.8.-
   2 pg180181 -> Glycerol + clpn180181  (cytosol)
   Genes: G_PA14_71220

63. rPY00182
   S-Adenosyl-L-methionine + 2 clpn180181 -> 2 H+ + clpn190cyc  (cytosol)

64. malonate decarboxylase, EC 2.3.1.187, 4.1.1.87
   H+ + Malonate -> CO2 + Acetate  (cytosol)
   Genes: G_PA14_02550 and G_PA14_02570 and G_PA14_02580 and G_PA14_02590

65. rJB00258, EC 4.2.1.56, 4.2.1.-
   H2O + Itaconyl-CoA <-> L-Citramalyl-CoA  (cytosol)
   Genes: G_PA14_52910

66. rJB00263, EC 1.6.99.3
   H+ + Nicotinamide adenine dinucleotide - reduced + Ubiquinone-9 -> Nicotinamide adenine dinucleotide + Ubiquinol-9  (cytosol)
   Genes: G_PA14_58870

67. rJB00265, EC 1.6.5.5, 1.6.5.2
   H+ + Nicotinamide adenine dinucleotide phosphate - reduced + Ubiquinone-9 -> Nicotinamide adenine dinucleotide phosphate + Ubiquinol-9  (cytosol)
   Genes: G_PA14_00250

68. rJB00262, EC 1.1.5.4
   L-Malate + Ubiquinone-9 -> Oxaloacetate + Ubiquinol-9  (cytosol)
   Genes: G_PA14_61400

69. rJB00261, EC 1.1.2.3
   L-Lactate + Ubiquinone-9 -> Pyruvate + Ubiquinol-9  (cytosol)
   Genes: G_PA14_63090

70. rJB00259i, EC 1.3.5.2
   (S)-Dihydroorotate + Ubiquinone-9 -> Orotate + Ubiquinol-9  (cytosol)
   Genes: G_PA14_24640

71. 2-Methyl-3-oxopropanoate:NAD+ oxidoreductase (CoA-propanoylating), EC 1.2.1.18, 1.2.1.27
   Nicotinamide adenine dinucleotide + Coenzyme A + 3-Oxo-2-methylpropanoate <-> Nicotinamide adenine dinucleotide - reduced + CO2 + Propanoyl-CoA  (cytosol)
   Genes: G_PA14_54620 or G_PA14_01600 or G_PA14_54620

72. TRSARrirr, EC 1.1.1.60
   H+ + Nicotinamide adenine dinucleotide - reduced + 2-Hydroxy-3-oxopropanoate -> Nicotinamide adenine dinucleotide + (R)-Glycerate  (cytosol)
   Genes: G_PA14_45020

73. FDHr, EC 1.2.1.2
   Nicotinamide adenine dinucleotide + Formate <-> Nicotinamide adenine dinucleotide - reduced + CO2  (cytosol)
   Genes: G_PA14_63605 and G_PA14_63580 and G_PA14_63570 and G_PA14_63550

74. VALDHrirr, EC 1.4.1.9
   H2O + Nicotinamide adenine dinucleotide + L-Valine -> Ammonium + H+ + Nicotinamide adenine dinucleotide - reduced + 3-Methyl-2-oxobutanoate  (cytosol)
   Genes: G_PA14_19870

75. 2,4-dienoyl-CoA reductase (C8), EC 1.3.1.34
   H+ + Nicotinamide adenine dinucleotide phosphate - reduced + trans,trans-2,3,4,5-tetradehydroacyl-CoA (C8) <-> Nicotinamide adenine dinucleotide phosphate + Trans-2,3-didehydroacyl-CoA (C8)  (cytosol)
   Genes: G_PA14_24170

76. sarcosine:oxygen oxidoreductase (deaminating), EC 2.1.1.61, 1.1.5.3, 1.4.3.-, 1.4.3.19, 1.4.99.6, 1.4.99.5
   H2O + O2 + Sarcosine -> Hydrogen peroxide + Glyoxylate + Methanamine  (cytosol)
   Genes: G_PA14_14010 or G_PA14_60270 or G_PA14_44260 or G_PA14_19770 or G_PA14_28180 or G_PA14_06960 or G_PA14_47850 or G_PA14_19400 or G_PA14_70100

77. SUCD4i, EC 1.5.5.1
   Flavin adenine dinucleotide reduced + Ubiquinone-8 -> Flavin adenine dinucleotide oxidized + Ubiquinol-8  (cytosol)
   Genes: G_PA14_25880 and G_PA14_25860 and G_PA14_25840
   MetaNetX MNXR104630

78. SUCD4i_q9, EC 1.5.5.1
   Flavin adenine dinucleotide reduced + Ubiquinone-9 -> Flavin adenine dinucleotide oxidized + Ubiquinol-9  (cytosol)
   Genes: G_PA14_25880 and G_PA14_25860 and G_PA14_25840

79. RNTR1_for, EC 1.17.4.2
   ATP + H+ + Formate -> H2O + CO2 + DATP  (cytosol)
   Genes: G_PA14_39690

80. RNTR2_for, EC 1.17.4.2
   H+ + GTP + Formate -> H2O + CO2 + DGTP  (cytosol)
   Genes: G_PA14_39690

81. RNTR3_for, EC 1.17.4.2
   H+ + Formate + CTP -> H2O + CO2 + DCTP  (cytosol)
   Genes: G_PA14_39690

82. RNTR4_for, EC 1.17.4.2
   H+ + Formate + UTP -> H2O + CO2 + DUTP  (cytosol)
   Genes: G_PA14_39690

83. D-Mannose-6-phosphate ketol-isomerase, EC 2.7.7.13, 5.3.1.8
   D-Mannose 6-phosphate <-> D-Fructose 6-phosphate  (cytosol)
   Genes: G_PA14_18380

84. GLYCOX2_PA, EC 1.4.3.19
   O2 + Glycine -> Hydrogen peroxide + H+ + Dehydroglycine  (cytosol)
   Genes: G_PA14_60270

85. THZPSN3_PA, EC 2.8.1.10
   ATP + 3 H+ + Nicotinamide adenine dinucleotide phosphate - reduced + 1-deoxy-D-xylulose 5-phosphate + Dehydroglycine + IscS with bound sulfur -> 2 H2O + Nicotinamide adenine dinucleotide phosphate + AMP + Diphosphate + IscS sulfur acceptor protein + 2-[(2R,5Z)-2-Carboxy-4-methylthiazol-5(2H)-ylidene]ethyl phosphate  (cytosol)
   Genes: G_PA14_67580 and G_PA14_04980

86. TENI
   2-[(2R,5Z)-2-Carboxy-4-methylthiazol-5(2H)-ylidene]ethyl phosphate -> 2-(2-Carboxy-4-methylthiazol-5-yl)ethyl phosphate  (cytosol)

87. TMPPP_PA, EC 2.5.1.3
   2-Methyl-4-amino-5-hydroxymethylpyrimidine diphosphate + 2-(2-Carboxy-4-methylthiazol-5-yl)ethyl phosphate -> H+ + Diphosphate + CO2 + Thiamin monophosphate  (cytosol)
   Genes: G_PA14_12400

88. THMPPi, EC 3.1.3.1, 3.6.1.-
   H2O + Thiamin monophosphate -> Phosphate + Thiamin  (cytosol)
   Genes: G_PA14_65420

89. GLYCOX1_PA, EC 1.4.3.19
   H2O + H+ + Dehydroglycine -> Ammonium + Glyoxylate  (cytosol)
   Genes: G_PA14_60270

90. ALKOXDODEC, EC 1.18.1.1, 1.14.15.3
   O2 + 2 H+ + 2 Rubredoxin reduced + n-Dodecane -> H2O + 2 Rubredoxin oxidized + 1-Dodecanol  (cytosol)
   Genes: (G_PA14_30810 or G_PA14_30810) and (G_PA14_70630 or G_PA14_70640)

91. ALKOXTETDEC, EC 1.18.1.1, 1.14.15.3
   O2 + 2 H+ + 2 Rubredoxin reduced + n-Tetradecane -> H2O + 2 Rubredoxin oxidized + 1-Tetradecanol  (cytosol)
   Genes: (G_PA14_30810 or G_PA14_30810) and (G_PA14_70630 or G_PA14_70640)

92. ALKOXHEXDEC, EC 1.18.1.1, 1.14.15.3
   O2 + 2 H+ + 2 Rubredoxin reduced + n-Hexadecane -> H2O + 2 Rubredoxin oxidized + 1-Hexadecanol  (cytosol)
   Genes: (G_PA14_30810 or G_PA14_30810) and (G_PA14_70630 or G_PA14_70640)

93. RDXRx, EC 1.18.1.1
   H+ + Nicotinamide adenine dinucleotide + 2 Rubredoxin reduced -> Nicotinamide adenine dinucleotide - reduced + 2 Rubredoxin oxidized  (cytosol)
   Genes: (G_PA14_70620 and G_PA14_70630) or (G_PA14_70620 and G_PA14_70640)

94. RDXRy, EC 1.18.1.1
   H+ + Nicotinamide adenine dinucleotide phosphate + 2 Rubredoxin reduced -> Nicotinamide adenine dinucleotide phosphate - reduced + 2 Rubredoxin oxidized  (cytosol)
   Genes: (G_PA14_70620 and G_PA14_70630) or (G_PA14_70620 and G_PA14_70640)

95. BKACEr
   Acetyl-CoA + 3 dehydrocarnitine <-> Acetoacetate + Glycine betaine coenzyme A  (cytosol)
   Genes: G_PA14_71150

96. GLBOX
   H2O + Flavin adenine dinucleotide oxidized + Glycine betaine <-> Formaldehyde + Flavin adenine dinucleotide reduced + N,N-Dimethylglycine  (cytosol)
   Genes: G_PA14_71410 and G_PA14_71420

97. NODOx2, EC 1.14.12.17
   H+ + Nicotinamide adenine dinucleotide phosphate - reduced + 2 Nitric oxide -> H2O + Nicotinamide adenine dinucleotide phosphate + Nitrous oxide  (cytosol)
   Genes: G_PA14_29640

98. NODOy2, EC 1.14.12.17
   H+ + Nicotinamide adenine dinucleotide - reduced + 2 Nitric oxide -> H2O + Nicotinamide adenine dinucleotide + Nitrous oxide  (cytosol)
   Genes: G_PA14_29640

99. 2-octaprenylphenol hydroxylase
   Nicotinamide adenine dinucleotide + Prephenate + 2-nonaprenylphenol -> Nicotinamide adenine dinucleotide - reduced + CO2 + Phenylpyruvate + 2-nonaprenyl-6-hydroxyphenol  (cytosol)
   Genes: G_PA14_13290 and G_PA14_13300

100. NADHPYO
   H+ + Nicotinamide adenine dinucleotide - reduced + pyocyanin -> Nicotinamide adenine dinucleotide + reduced pyocyanin  (cytosol)

101. poly(3-hydroxyalkanoic acid) synthase, EC 2.3.1.-
   2 (S)-3-Hydroxydecanoyl-CoA <-> Coenzyme A + beta-hydroxydecanoyl-beta-hydroxydecanoyl-S-CoA  (cytosol)
   Genes: G_PA14_66820 or G_PA14_66840

102. unknown enzyme
   H2O + beta-hydroxydecanoyl-beta-hydroxydecanoyl-S-CoA <-> H+ + Coenzyme A + 3-hydroxydecanoyl-3-hydroxydecanoate  (cytosol)

103. NADPHPYO
   H+ + Nicotinamide adenine dinucleotide phosphate - reduced + pyocyanin -> Nicotinamide adenine dinucleotide phosphate + reduced pyocyanin  (cytosol)

104. UDP-N-acetyl-mannosamine aminase
   Ammonium + UDP-N-acetyl-D-mannosamine <-> H+ + UDP-N-acetyl-D-mannosamine-3-N  (cytosol)

105. UDP-N-acetyl-mannosamine (2NAc3N) acid (CH3C=NH) addase
   UDP-N-acetyl-D-mannosamine (2NAc3N) acid -> UDP-N-acetyl-D-mannosamine (2NAc(CH3C=NH)) acid  (cytosol)

106. PYOO2exNET
   0.935 O2 + reduced pyocyanin -> 0.71 H2O + 0.58 H+ + 0.58 O2- + pyocyanin  (extracellular space)

107. SPODMex
   2 H+ + 2 O2- -> O2 + H2O2  (extracellular space)

108. G3PD2i, EC 1.1.1.94
   H+ + Nicotinamide adenine dinucleotide phosphate - reduced + Dihydroxyacetone phosphate -> Nicotinamide adenine dinucleotide phosphate + Glycerol 3-phosphate  (cytosol)
   Genes: G_PA14_43640

109. rJB00260, EC 1.1.5.3
   Glycerol 3-phosphate + Ubiquinone-9 -> Dihydroxyacetone phosphate + Ubiquinol-9  (cytosol)
   Genes: G_PA14_24950 or G_PA14_17930

110. alcohol dehydrogenase (ethanol, ubq8), EC 1.1.1.1, 1.1.2.8
   Acetaldehyde + 2 Ferrocytochrome c -> Ethanol + 2 Ferricytochrome c  (cytosol)
   Genes: G_PA14_71630 or (G_PA14_38860 and G_PA14_38850)

111. BTDD_SS_cyt, EC 1.1.2.8
   2 Ferricytochrome c + (2S,3S)-Butane-2,3-diol -> 2 Ferrocytochrome c + S Acetoin  (cytosol)
   Genes: G_PA14_38860

112. choline dehydrogenase (FAD-dependent), EC 1.1.99.1
   Flavin adenine dinucleotide oxidized + Choline <-> Flavin adenine dinucleotide reduced + Betaine aldehyde  (cytosol)
   Genes: G_PA14_70940 or G_PA14_04780 or G_PA14_16390

113. rPY00215
   H2O + Lecithin -> Choline + 1,2-diacyl-sn-glycerol 3-phosphate  (cytosol)
   Genes: G_PA14_18970

114. rPY00214, EC 2.7.8.24
   Choline + CDP-diacylglycerol -> H+ + CMP + Lecithin  (cytosol)
   Genes: G_PA14_14110